One subsystem of blankName (saracardoso/Metabolic_Models), a genome-scale metabolic model of Homo sapiens: 62 reactions and 71 genes.

1. MAR02029, EC 1.14.14.1
   2 H+ + O2 + testosterone → 19-hydroxytestosterone + H2O  (cytosol)
   Genes: CYP3A43 or CYP2D6 or CYP3A5 or CYP2C18 or CYP2E1 or CYP2J2 or CYP19A1 or CYP1B1 or CYP2C9 or CYP2C8 or CYP1A1 or CYP1A2 or CYP4B1 or CYP2U1 or CYP3A4 or CYP3A7 or CYP2C19 or CYP2S1 or CYP4F11 or CYP4Z1 or CYP4F12 or CYP4X1 or CYP4F8 or CYP2B6 or CYP2F1 or CYP2A13 or CYP2A7 or CYP2A6 or CYP3A7-CYP3A51P

2. MAR02030, EC 1.14.14.1
   19-hydroxytestosterone + 2 H+ + O2 → 19-oxo-testosterone + 2 H2O  (cytosol)
   Genes: CYP3A43 or CYP2D6 or CYP3A5 or CYP2C18 or CYP2E1 or CYP2J2 or CYP19A1 or CYP1B1 or CYP2C9 or CYP2C8 or CYP1A1 or CYP1A2 or CYP4B1 or CYP2U1 or CYP3A4 or CYP3A7 or CYP2C19 or CYP2S1 or CYP4F11 or CYP4Z1 or CYP4F12 or CYP4X1 or CYP4F8 or CYP2B6 or CYP2F1 or CYP2A13 or CYP2A7 or CYP2A6 or CYP3A7-CYP3A51P

3. MAR02031, EC 1.14.14.1
   19-oxo-testosterone + NADPH + O2 → estradiol-17beta + formate + H2O + NADP+  (cytosol)
   Genes: CYP3A43 or CYP2D6 or CYP3A5 or CYP2C18 or CYP2E1 or CYP2J2 or CYP19A1 or CYP1B1 or CYP2C9 or CYP2C8 or CYP1A1 or CYP1A2 or CYP4B1 or CYP2U1 or CYP3A4 or CYP3A7 or CYP2C19 or CYP2S1 or CYP4F11 or CYP4Z1 or CYP4F12 or CYP4X1 or CYP4F8 or CYP2B6 or CYP2F1 or CYP2A13 or CYP2A7 or CYP2A6 or CYP3A7-CYP3A51P

4. MAR02042, EC 1.14.14.1
   estradiol-17beta + H+ + NADPH + O2 → 2-hydroxyestradiol-17beta + H2O + NADP+  (cytosol)
   Genes: CYP3A43 or CYP2D6 or CYP3A5 or CYP2C18 or CYP2E1 or CYP2J2 or CYP19A1 or CYP1B1 or CYP2C9 or CYP2C8 or CYP1A1 or CYP1A2 or CYP4B1 or CYP2U1 or CYP3A4 or CYP3A7 or CYP2C19 or CYP2S1 or CYP4F11 or CYP4Z1 or CYP4F12 or CYP4X1 or CYP4F8 or CYP2B6 or CYP2F1 or CYP2A13 or CYP2A7 or CYP2A6
   Evidence: PMID 9380738

5. MAR02044, EC 2.1.1.6
   2-hydroxy-3-methoxy-17beta-estradiol + H+ + SAH ⇌ 2-hydroxyestradiol-17beta + SAM  (cytosol)
   Genes: COMT or LRRC51 or TOMT
   Evidence: PMID 9380738, 11559542, 9380738, 11559542, 11559542, 9380738, 9380738, 11559542

6. MAR02045, EC 2.1.1.6
   2-hydroxyestradiol-17beta + SAM ⇌ 2-methoxyestradiol-17beta + H+ + SAH  (cytosol)
   Genes: COMT or LRRC51 or TOMT
   Evidence: PMID 11559542

7. MAR02099, EC 1.11.1.7, 1.11.1.8, 1.11.2.2
   17beta-estradiol-2,3-semiquinone + 2 H2O ⇌ 2-hydroxyestradiol-17beta + H+ + H2O2  (cytosol)
   Genes: MPO or TPO or PRDX6 or EPX or LPO

8. MAR02046, EC 1.14.13.67
   estradiol-17beta + H+ + NADPH + O2 → 4-hydroxy-17beta-estradiol + H2O + NADP+  (cytosol)
   Genes: CYP3A4
   Evidence: PMID 1449532, 9380738, 9380738, 1449532, 1449532, 9380738, 9380738, 1449532

9. MAR02048, EC 2.1.1.6
   4-hydroxy-17beta-estradiol + SAM ⇌ 4-methoxy-17beta-estradiol + H+ + SAH  (cytosol)
   Genes: COMT or LRRC51 or TOMT
   Evidence: PMID 9380738, 11559542, 11559542, 11559542, 11559542, 9380738, 9380738, 9380738

10. MAR02088, EC 1.11.1.7, 1.11.1.8, 1.11.2.2
   17beta-estradiol-3,4-semiquinone + 2 H2O ⇌ 4-hydroxy-17beta-estradiol + H2O2  (cytosol)
   Genes: MPO or TPO or PRDX6 or EPX or LPO

11. MAR02032, EC 1.14.14.1
   4-androstene-3,17-dione + 2 H+ + O2 → 19-hydroxyandrostenedione + H2O  (cytosol)
   Genes: CYP3A43 or CYP2D6 or CYP3A5 or CYP2C18 or CYP2E1 or CYP2J2 or CYP19A1 or CYP1B1 or CYP2C9 or CYP2C8 or CYP1A1 or CYP1A2 or CYP4B1 or CYP2U1 or CYP3A4 or CYP3A7 or CYP2C19 or CYP2S1 or CYP4F11 or CYP4Z1 or CYP4F12 or CYP4X1 or CYP4F8 or CYP2B6 or CYP2F1 or CYP2A13 or CYP2A7 or CYP2A6 or CYP3A7-CYP3A51P

12. MAR02033, EC 1.14.14.1
   19-hydroxyandrostenedione + 2 H+ + O2 → 19-oxoandrostenedione + 2 H2O  (cytosol)
   Genes: CYP3A43 or CYP2D6 or CYP3A5 or CYP2C18 or CYP2E1 or CYP2J2 or CYP19A1 or CYP1B1 or CYP2C9 or CYP2C8 or CYP1A1 or CYP1A2 or CYP4B1 or CYP2U1 or CYP3A4 or CYP3A7 or CYP2C19 or CYP2S1 or CYP4F11 or CYP4Z1 or CYP4F12 or CYP4X1 or CYP4F8 or CYP2B6 or CYP2F1 or CYP2A13 or CYP2A7 or CYP2A6 or CYP3A7-CYP3A51P

13. MAR02034, EC 1.14.14.1
   19-oxoandrostenedione + NADPH + O2 → estrone + formate + H2O + NADP+  (cytosol)
   Genes: CYP3A43 or CYP2D6 or CYP3A5 or CYP2C18 or CYP2E1 or CYP2J2 or CYP19A1 or CYP1B1 or CYP2C9 or CYP2C8 or CYP1A1 or CYP1A2 or CYP4B1 or CYP2U1 or CYP3A4 or CYP3A7 or CYP2C19 or CYP2S1 or CYP4F11 or CYP4Z1 or CYP4F12 or CYP4X1 or CYP4F8 or CYP2B6 or CYP2F1 or CYP2A13 or CYP2A7 or CYP2A6 or CYP3A7-CYP3A51P

14. MAR02036, EC 1.1.1.62
   estrone + H+ + NADPH → estradiol-17beta + NADP+  (cytosol)
   Genes: HSD17B6 or HSD17B2 or HSD17B1 or HSD17B7 or HSD17B12 or HSD17B11 or HSD17B8
   Evidence: PMID 19027824

15. MAR02037, EC 2.8.2.4
   estrone + PAPS → estrone 3-sulfate + H+ + PAP  (cytosol)
   Genes: SULT1E1 or SULT1A1 or SULT1A3

16. MAR02038, EC 3.1.6.1, 3.1.6.2
   estrone 3-sulfate + H2O → estrone + H+ + sulfate  (cytosol)
   Genes: ARSD or STS or ARSL

17. MAR02049, EC 1.14.13.67
   estrone + H+ + NADPH + O2 → 4-hydroxyestrone + H2O + NADP+  (cytosol)
   Genes: CYP3A4
   Evidence: PMID 9380738, 1449532, 9380738, 9380738, 9380738, 1449532, 1449532, 1449532

18. MAR02052, EC 2.1.1.6
   4-hydroxyestrone + SAM ⇌ 4-methoxyestrone + H+ + SAH  (cytosol)
   Genes: COMT or LRRC51 or TOMT
   Evidence: PMID 9380738, 11559542, 11559542, 11559542, 9380738, 11559542, 9380738, 9380738

19. MAR02076, EC 1.11.1.7, 1.11.1.8, 1.11.2.2
   4-hydroxyestrone + H+ + H2O2 ⇌ estrone-3,4-semiquinone + 2 H2O  (cytosol)
   Genes: MPO or TPO or PRDX6 or EPX or LPO

20. MAR02079
   estrone-3,4-semiquinone + O2 → estrone-3,4-quinone + H+ + O2-  (cytosol)
   Evidence: PMID 9380738, 9380738, 9380738

21. MAR02083, EC 2.5.1.18
   4-hydroxyestrone-2-S-glutathione ⇌ estrone-3,4-quinone + GSH  (cytosol)
   Genes: MGST1 or GSTO2 or GSTP1 or MGST2 or GSTT2 or GSTZ1 or GSTT2B or GSTM1 or GSTM5 or GSTM3 or MGST3 or GSTO1 or HPGDS or GSTM4 or GSTA4 or GSTA3 or GSTA5 or GSTK1 or GSTM2 or GSTA1 or GSTA2
   Evidence: PMID 9380738, 12119004, 12119004, 12119004, 9380738, 12119004, 9380738, 9380738

22. MAR02068, EC 2.5.1.18
   2-hydroxyestrone-1-S-glutathione ⇌ estrone-2,3-quinone + GSH  (cytosol)
   Genes: MGST1 or GSTO2 or GSTP1 or MGST2 or GSTT2 or GSTZ1 or GSTT2B or GSTM1 or GSTM5 or GSTM3 or MGST3 or GSTO1 or HPGDS or GSTM4 or GSTA4 or GSTA3 or GSTA5 or GSTK1 or GSTM2 or GSTA1 or GSTA2
   Evidence: PMID 9380738, 12119004, 12119004, 12119004, 12119004, 9380738, 9380738, 9380738

23. MAR02072, EC 2.5.1.18
   2-hydroxyestrone-4-S-glutathione ⇌ estrone-2,3-quinone + GSH  (cytosol)
   Genes: MGST1 or GSTO2 or GSTP1 or MGST2 or GSTT2 or GSTZ1 or GSTT2B or GSTM1 or GSTM5 or GSTM3 or MGST3 or GSTO1 or HPGDS or GSTM4 or GSTA4 or GSTA3 or GSTA5 or GSTK1 or GSTM2 or GSTA1 or GSTA2
   Evidence: PMID 9380738

24. MAR02095, EC 2.5.1.18
   17beta-estradiol-3,4-quinone + GSH ⇌ 4-hydroxy-17beta-estradiol-2-S-glutathione  (cytosol)
   Genes: MGST1 or GSTO2 or GSTP1 or MGST2 or GSTT2 or GSTZ1 or GSTT2B or GSTM1 or GSTM5 or GSTM3 or MGST3 or GSTO1 or HPGDS or GSTM4 or GSTA4 or GSTA3 or GSTA5 or GSTK1 or GSTM2 or GSTA1 or GSTA2
   Evidence: PMID 12119004, 9380738, 9380738, 12119004, 9380738, 12119004, 9380738, 12119004

25. MAR02106, EC 2.5.1.18
   17beta-estradiol-2,3-quinone + GSH ⇌ 2-hydroxy-17beta-estradiol-4-S-glutathione  (cytosol)
   Genes: MGST1 or GSTO2 or GSTP1 or MGST2 or GSTT2 or GSTZ1 or GSTT2B or GSTM1 or GSTM5 or GSTM3 or MGST3 or GSTO1 or HPGDS or GSTM4 or GSTA4 or GSTA3 or GSTA5 or GSTK1 or GSTM2 or GSTA1 or GSTA2
   Evidence: PMID 9705753

26. MAR02110, EC 2.5.1.18
   17beta-estradiol-2,3-quinone + GSH ⇌ 2-hydroxy-17beta-estradiol-1-S-glutathione  (cytosol)
   Genes: MGST1 or GSTO2 or GSTP1 or MGST2 or GSTT2 or GSTZ1 or GSTT2B or GSTM1 or GSTM5 or GSTM3 or MGST3 or GSTO1 or HPGDS or GSTM4 or GSTA4 or GSTA3 or GSTA5 or GSTK1 or GSTM2 or GSTA1 or GSTA2
   Evidence: PMID 9380738

27. MAR02053, EC 1.14.14.1
   estrone + H+ + NADPH + O2 → 16alpha-hydroxyestrone + H2O + NADP+  (cytosol)
   Genes: CYP3A43 or CYP2D6 or CYP3A5 or CYP2C18 or CYP2E1 or CYP2J2 or CYP19A1 or CYP1B1 or CYP2C9 or CYP2C8 or CYP1A1 or CYP1A2 or CYP4B1 or CYP2U1 or CYP3A4 or CYP3A7 or CYP2C19 or CYP2S1 or CYP4F11 or CYP4Z1 or CYP4F12 or CYP4X1 or CYP4F8 or CYP2B6 or CYP2F1 or CYP2A13 or CYP2A7 or CYP2A6
   Evidence: PMID 12038704, 10337002

28. MAR02055, EC 1.14.13.67
   estrone + H+ + NADPH + O2 → 2-hydroxyestrone + H2O + NADP+  (cytosol)
   Genes: CYP3A4
   Evidence: PMID 9380738, 1449532, 9380738, 1449532, 9380738, 1449532, 9380738, 1449532

29. MAR02058, EC 2.1.1.6
   2-hydroxyestrone + SAM ⇌ 2-methoxyestrone + H+ + SAH  (cytosol)
   Genes: COMT or LRRC51 or TOMT
   Evidence: PMID 11559542, 9380738, 11559542, 9380738, 9380738, 11559542, 11559542, 9380738

30. MAR02060, EC 2.1.1.6
   2-hydroxy-3-methoxyestrone + H+ + SAH ⇌ 2-hydroxyestrone + SAM  (cytosol)
   Genes: COMT or LRRC51 or TOMT
   Evidence: PMID 9380738, 9380738, 11559542, 11559542, 9380738, 9380738, 11559542, 11559542

31. MAR02061, EC 1.11.1.7, 1.11.1.8, 1.11.2.2
   2-hydroxyestrone + H+ + H2O2 ⇌ estrone-2,3-semiquinone + 2 H2O  (cytosol)
   Genes: MPO or TPO or PRDX6 or EPX or LPO

32. MAR02064
   estrone-2,3-semiquinone + O2 → estrone-2,3-quinone + H+ + O2-  (cytosol)
   Evidence: PMID 9380738, 9380738, 9380738

33. MAR02043, EC 1.14.14.1
   estradiol-17beta + H+ + NADPH + O2 → 2-hydroxyestradiol-17beta + H2O + NADP+  (endoplasmic reticulum)
   Genes: CYP3A43 or CYP2D6 or CYP3A5 or CYP2C18 or CYP2E1 or CYP2J2 or CYP19A1 or CYP1B1 or CYP2C9 or CYP2C8 or CYP1A1 or CYP1A2 or CYP4B1 or CYP2U1 or CYP3A4 or CYP3A7 or CYP2C19 or CYP2S1 or CYP4F11 or CYP4Z1 or CYP4F12 or CYP4X1 or CYP4F8 or CYP2B6 or CYP2F1 or CYP2A13 or CYP2A7 or CYP2A6
   Evidence: PMID 9380738

34. MAR02047, EC 1.14.13.67
   estradiol-17beta + H+ + NADPH + O2 → 4-hydroxy-17beta-estradiol + H2O + NADP+  (endoplasmic reticulum)
   Genes: CYP3A4
   Evidence: PMID 1449532, 9380738, 9380738, 1449532, 1449532, 9380738, 9380738, 1449532

35. MAR02051, EC 1.14.13.67
   estrone + H+ + NADPH + O2 → 4-hydroxyestrone + H2O + NADP+  (endoplasmic reticulum)
   Genes: CYP3A4
   Evidence: PMID 9380738, 1449532, 9380738, 9380738, 9380738, 1449532, 1449532, 1449532

36. MAR02078, EC 1.11.1.7, 1.11.1.8, 1.11.2.2
   4-hydroxyestrone + H+ + H2O2 ⇌ estrone-3,4-semiquinone + 2 H2O  (endoplasmic reticulum)
   Genes: MPO or TPO or PRDX6 or EPX or LPO

37. MAR02054, EC 1.14.14.1
   estrone + H+ + NADPH + O2 → 16alpha-hydroxyestrone + H2O + NADP+  (endoplasmic reticulum)
   Genes: CYP3A43 or CYP2D6 or CYP3A5 or CYP2C18 or CYP2E1 or CYP2J2 or CYP19A1 or CYP1B1 or CYP2C9 or CYP2C8 or CYP1A1 or CYP1A2 or CYP4B1 or CYP2U1 or CYP3A4 or CYP3A7 or CYP2C19 or CYP2S1 or CYP4F11 or CYP4Z1 or CYP4F12 or CYP4X1 or CYP4F8 or CYP2B6 or CYP2F1 or CYP2A13 or CYP2A7 or CYP2A6
   Evidence: PMID 12038704, 10337002

38. MAR02057, EC 1.14.13.67
   estrone + H+ + NADPH + O2 → 2-hydroxyestrone + H2O + NADP+  (endoplasmic reticulum)
   Genes: CYP3A4
   Evidence: PMID 9380738, 1449532, 9380738, 1449532, 9380738, 1449532, 9380738, 1449532

39. MAR02059, EC 2.1.1.6
   2-hydroxyestrone + SAM ⇌ 2-methoxyestrone + H+ + SAH  (endoplasmic reticulum)
   Genes: COMT or LRRC51 or TOMT
   Evidence: PMID 11559542, 9380738, 11559542, 9380738, 9380738, 11559542, 11559542, 9380738

40. MAR02063, EC 1.11.1.7, 1.11.1.8, 1.11.2.2
   2-hydroxyestrone + H+ + H2O2 ⇌ estrone-2,3-semiquinone + 2 H2O  (endoplasmic reticulum)
   Genes: MPO or TPO or PRDX6 or EPX or LPO

41. MAR02069, EC 2.5.1.18
   2-hydroxyestrone-1-S-glutathione ⇌ estrone-2,3-quinone + GSH  (mitochondria)
   Genes: MGST1 or GSTO2 or GSTP1 or MGST2 or GSTT2 or GSTZ1 or GSTT2B or GSTM1 or GSTM5 or GSTM3 or MGST3 or GSTO1 or HPGDS or GSTM4 or GSTA4 or GSTA3 or GSTA5 or GSTK1 or GSTM2 or GSTA1 or GSTA2
   Evidence: PMID 9380738, 12119004, 12119004, 12119004, 12119004, 9380738, 9380738, 9380738

42. MAR02073, EC 2.5.1.18
   2-hydroxyestrone-4-S-glutathione ⇌ estrone-2,3-quinone + GSH  (mitochondria)
   Genes: MGST1 or GSTO2 or GSTP1 or MGST2 or GSTT2 or GSTZ1 or GSTT2B or GSTM1 or GSTM5 or GSTM3 or MGST3 or GSTO1 or HPGDS or GSTM4 or GSTA4 or GSTA3 or GSTA5 or GSTK1 or GSTM2 or GSTA1 or GSTA2
   Evidence: PMID 9380738

43. MAR02084, EC 2.5.1.18
   4-hydroxyestrone-2-S-glutathione ⇌ estrone-3,4-quinone + GSH  (mitochondria)
   Genes: MGST1 or GSTO2 or GSTP1 or MGST2 or GSTT2 or GSTZ1 or GSTT2B or GSTM1 or GSTM5 or GSTM3 or MGST3 or GSTO1 or HPGDS or GSTM4 or GSTA4 or GSTA3 or GSTA5 or GSTK1 or GSTM2 or GSTA1 or GSTA2
   Evidence: PMID 9380738, 12119004, 12119004, 12119004, 9380738, 12119004, 9380738, 9380738

44. MAR02096, EC 2.5.1.18
   17beta-estradiol-3,4-quinone + GSH ⇌ 4-hydroxy-17beta-estradiol-2-S-glutathione  (mitochondria)
   Genes: MGST1 or GSTO2 or GSTP1 or MGST2 or GSTT2 or GSTZ1 or GSTT2B or GSTM1 or GSTM5 or GSTM3 or MGST3 or GSTO1 or HPGDS or GSTM4 or GSTA4 or GSTA3 or GSTA5 or GSTK1 or GSTM2 or GSTA1 or GSTA2
   Evidence: PMID 12119004, 9380738, 9380738, 12119004, 9380738, 12119004, 9380738, 12119004

45. MAR02107, EC 2.5.1.18
   17beta-estradiol-2,3-quinone + GSH ⇌ 2-hydroxy-17beta-estradiol-4-S-glutathione  (mitochondria)
   Genes: MGST1 or GSTO2 or GSTP1 or MGST2 or GSTT2 or GSTZ1 or GSTT2B or GSTM1 or GSTM5 or GSTM3 or MGST3 or GSTO1 or HPGDS or GSTM4 or GSTA4 or GSTA3 or GSTA5 or GSTK1 or GSTM2 or GSTA1 or GSTA2
   Evidence: PMID 9705753

46. MAR02111, EC 2.5.1.18
   17beta-estradiol-2,3-quinone + GSH ⇌ 2-hydroxy-17beta-estradiol-1-S-glutathione  (mitochondria)
   Genes: MGST1 or GSTO2 or GSTP1 or MGST2 or GSTT2 or GSTZ1 or GSTT2B or GSTM1 or GSTM5 or GSTM3 or MGST3 or GSTO1 or HPGDS or GSTM4 or GSTA4 or GSTA3 or GSTA5 or GSTK1 or GSTM2 or GSTA1 or GSTA2
   Evidence: PMID 9380738

47. MAR02070, EC 2.5.1.18
   2-hydroxyestrone-1-S-glutathione ⇌ estrone-2,3-quinone + GSH  (endoplasmic reticulum)
   Genes: MGST1 or GSTO2 or GSTP1 or MGST2 or GSTT2 or GSTZ1 or GSTT2B or GSTM1 or GSTM5 or GSTM3 or MGST3 or GSTO1 or HPGDS or GSTM4 or GSTA4 or GSTA3 or GSTA5 or GSTK1 or GSTM2 or GSTA1 or GSTA2
   Evidence: PMID 9380738, 12119004, 12119004, 12119004, 12119004, 9380738, 9380738, 9380738

48. MAR02074, EC 2.5.1.18
   2-hydroxyestrone-4-S-glutathione ⇌ estrone-2,3-quinone + GSH  (endoplasmic reticulum)
   Genes: MGST1 or GSTO2 or GSTP1 or MGST2 or GSTT2 or GSTZ1 or GSTT2B or GSTM1 or GSTM5 or GSTM3 or MGST3 or GSTO1 or HPGDS or GSTM4 or GSTA4 or GSTA3 or GSTA5 or GSTK1 or GSTM2 or GSTA1 or GSTA2
   Evidence: PMID 9380738

49. MAR02085, EC 2.5.1.18
   4-hydroxyestrone-2-S-glutathione ⇌ estrone-3,4-quinone + GSH  (endoplasmic reticulum)
   Genes: MGST1 or GSTO2 or GSTP1 or MGST2 or GSTT2 or GSTZ1 or GSTT2B or GSTM1 or GSTM5 or GSTM3 or MGST3 or GSTO1 or HPGDS or GSTM4 or GSTA4 or GSTA3 or GSTA5 or GSTK1 or GSTM2 or GSTA1 or GSTA2
   Evidence: PMID 9380738, 12119004, 12119004, 12119004, 9380738, 12119004, 9380738, 9380738

50. MAR02097, EC 2.5.1.18
   17beta-estradiol-3,4-quinone + GSH ⇌ 4-hydroxy-17beta-estradiol-2-S-glutathione  (endoplasmic reticulum)
   Genes: MGST1 or GSTO2 or GSTP1 or MGST2 or GSTT2 or GSTZ1 or GSTT2B or GSTM1 or GSTM5 or GSTM3 or MGST3 or GSTO1 or HPGDS or GSTM4 or GSTA4 or GSTA3 or GSTA5 or GSTK1 or GSTM2 or GSTA1 or GSTA2
   Evidence: PMID 12119004, 9380738, 9380738, 12119004, 9380738, 12119004, 9380738, 12119004

51. MAR02108, EC 2.5.1.18
   17beta-estradiol-2,3-quinone + GSH ⇌ 2-hydroxy-17beta-estradiol-4-S-glutathione  (endoplasmic reticulum)
   Genes: MGST1 or GSTO2 or GSTP1 or MGST2 or GSTT2 or GSTZ1 or GSTT2B or GSTM1 or GSTM5 or GSTM3 or MGST3 or GSTO1 or HPGDS or GSTM4 or GSTA4 or GSTA3 or GSTA5 or GSTK1 or GSTM2 or GSTA1 or GSTA2
   Evidence: PMID 9705753

52. MAR02112, EC 2.5.1.18
   17beta-estradiol-2,3-quinone + GSH ⇌ 2-hydroxy-17beta-estradiol-1-S-glutathione  (endoplasmic reticulum)
   Genes: MGST1 or GSTO2 or GSTP1 or MGST2 or GSTT2 or GSTZ1 or GSTT2B or GSTM1 or GSTM5 or GSTM3 or MGST3 or GSTO1 or HPGDS or GSTM4 or GSTA4 or GSTA3 or GSTA5 or GSTK1 or GSTM2 or GSTA1 or GSTA2
   Evidence: PMID 9380738

53. MAR02071, EC 2.5.1.18
   2-hydroxyestrone-1-S-glutathione ⇌ estrone-2,3-quinone + GSH  (peroxisome)
   Genes: MGST1 or GSTO2 or GSTP1 or MGST2 or GSTT2 or GSTZ1 or GSTT2B or GSTM1 or GSTM5 or GSTM3 or MGST3 or GSTO1 or HPGDS or GSTM4 or GSTA4 or GSTA3 or GSTA5 or GSTK1 or GSTM2 or GSTA1 or GSTA2
   Evidence: PMID 9380738, 12119004, 12119004, 12119004, 12119004, 9380738, 9380738, 9380738

54. MAR02075, EC 2.5.1.18
   2-hydroxyestrone-4-S-glutathione ⇌ estrone-2,3-quinone + GSH  (peroxisome)
   Genes: MGST1 or GSTO2 or GSTP1 or MGST2 or GSTT2 or GSTZ1 or GSTT2B or GSTM1 or GSTM5 or GSTM3 or MGST3 or GSTO1 or HPGDS or GSTM4 or GSTA4 or GSTA3 or GSTA5 or GSTK1 or GSTM2 or GSTA1 or GSTA2
   Evidence: PMID 9380738

55. MAR02086, EC 2.5.1.18
   4-hydroxyestrone-2-S-glutathione ⇌ estrone-3,4-quinone + GSH  (peroxisome)
   Genes: MGST1 or GSTO2 or GSTP1 or MGST2 or GSTT2 or GSTZ1 or GSTT2B or GSTM1 or GSTM5 or GSTM3 or MGST3 or GSTO1 or HPGDS or GSTM4 or GSTA4 or GSTA3 or GSTA5 or GSTK1 or GSTM2 or GSTA1 or GSTA2
   Evidence: PMID 9380738, 12119004, 12119004, 12119004, 9380738, 12119004, 9380738, 9380738

56. MAR02098, EC 2.5.1.18
   17beta-estradiol-3,4-quinone + GSH ⇌ 4-hydroxy-17beta-estradiol-2-S-glutathione  (peroxisome)
   Genes: MGST1 or GSTO2 or GSTP1 or MGST2 or GSTT2 or GSTZ1 or GSTT2B or GSTM1 or GSTM5 or GSTM3 or MGST3 or GSTO1 or HPGDS or GSTM4 or GSTA4 or GSTA3 or GSTA5 or GSTK1 or GSTM2 or GSTA1 or GSTA2
   Evidence: PMID 12119004, 9380738, 9380738, 12119004, 9380738, 12119004, 9380738, 12119004

57. MAR02109, EC 2.5.1.18
   17beta-estradiol-2,3-quinone + GSH ⇌ 2-hydroxy-17beta-estradiol-4-S-glutathione  (peroxisome)
   Genes: MGST1 or GSTO2 or GSTP1 or MGST2 or GSTT2 or GSTZ1 or GSTT2B or GSTM1 or GSTM5 or GSTM3 or MGST3 or GSTO1 or HPGDS or GSTM4 or GSTA4 or GSTA3 or GSTA5 or GSTK1 or GSTM2 or GSTA1 or GSTA2
   Evidence: PMID 9705753

58. MAR02113, EC 2.5.1.18
   17beta-estradiol-2,3-quinone + GSH ⇌ 2-hydroxy-17beta-estradiol-1-S-glutathione  (peroxisome)
   Genes: MGST1 or GSTO2 or GSTP1 or MGST2 or GSTT2 or GSTZ1 or GSTT2B or GSTM1 or GSTM5 or GSTM3 or MGST3 or GSTO1 or HPGDS or GSTM4 or GSTA4 or GSTA3 or GSTA5 or GSTK1 or GSTM2 or GSTA1 or GSTA2
   Evidence: PMID 9380738

59. MAR02089, EC 1.11.1.7, 1.11.1.8, 1.11.2.2
   17beta-estradiol-3,4-semiquinone + 2 H2O ⇌ 4-hydroxy-17beta-estradiol + H2O2  (lysosome)
   Genes: MPO or TPO or PRDX6 or EPX or LPO

60. MAR02091
   17beta-estradiol-3,4-semiquinone + O2 → 17beta-estradiol-3,4-quinone + O2-  (cytosol)
   Evidence: PMID 9380738, 9380738, 9380738

61. MAR02100, EC 1.11.1.7, 1.11.1.8, 1.11.2.2
   17beta-estradiol-2,3-semiquinone + 2 H2O ⇌ 2-hydroxyestradiol-17beta + H+ + H2O2  (lysosome)
   Genes: MPO or TPO or PRDX6 or EPX or LPO

62. MAR02102
   17beta-estradiol-2,3-semiquinone + O2 → 17beta-estradiol-2,3-quinone + H+ + O2-  (cytosol)
   Evidence: PMID 9380738, 9380738, 9380738

Genes: CYP3A43, CYP2D6, CYP3A5, CYP2C18, CYP2E1, CYP2J2, CYP19A1, CYP1B1, CYP2C9, CYP2C8, CYP1A1, CYP1A2, CYP4B1, CYP2U1, CYP3A4, CYP3A7, CYP2C19, CYP2S1, CYP4F11, CYP4Z1, CYP4F12, CYP4X1, CYP4F8, CYP2B6, CYP2F1, CYP2A13, CYP2A7, CYP2A6, CYP3A7-CYP3A51P, HSD17B6, HSD17B2, HSD17B1, HSD17B7, HSD17B12, HSD17B11, HSD17B8, SULT1E1, SULT1A1, SULT1A3, ARSD, STS, ARSL, COMT, LRRC51, TOMT, MPO, TPO, PRDX6, EPX, LPO, MGST1, GSTO2, GSTP1, MGST2, GSTT2, GSTZ1, GSTT2B, GSTM1, GSTM5, GSTM3, MGST3, GSTO1, HPGDS, GSTM4, GSTA4, GSTA3, GSTA5, GSTK1, GSTM2, GSTA1, GSTA2

Subsystem: Estrogen metabolism